sorbitol biosynthesis II in Nostoc punctiforme
Subsystem of Nostoc-punctiforme (paromita98/RECONSTRUCTION-OF-GENOME-SCALE-METABOLIC-MODEL), a genome-scale metabolic model of Nostoc punctiforme. It holds 9 reactions and 3 genes.

reaction | equation | compartment | EC | gene rule | PMID
D-Glucose:D-fructose oxidoreductase | D-Glucose + D-Fructose => Gluconolactone + Sorbitol | cytosol | 1.1.99.28 | NC_010628_1_4590597_4589614 or NC_010628_1_6231800_6232951 | -
D-Glucono-1,5-lactone lactonohydrolase | H2O + Gluconolactone => H+ + GLCN | cytosol | 3.1.1.17, 3.1.1.18 | NC_010628_1_7490903_7490055 | -
ATP:D-Gluconate 6-phosphotransferase | ATP + GLCN => H+ + ADP + 6-Phospho-D-gluconate | cytosol | 2.7.1.12 | - | -
L-Arabinono-1,5-lactone lactonohydrolase | H2O + L-Arabinono-1,5-lactone => H+ + L-Arabinonate | cytosol | 3.1.1.17, 3.1.1.18 | NC_010628_1_7490903_7490055 | -
L-Gulono-1,4-lactone lactonohydrolase | H2O + L-Gulonolactone <=> H+ + Gulonate | cytosol | 3.1.1.17, 3.1.1.18 | NC_010628_1_7490903_7490055 | -
epsilon-Caprolactone lactonohydrolase | H2O + 2-Oxepanone => H+ + 6-Hydroxyhexanoate | cytosol | 3.1.1.17, 3.1.1.18 | NC_010628_1_7490903_7490055 | -
L-Dehydroascorbate lactonohydrolase | H2O + Dehydroascorbate => 2,3-Dioxo-L-gulonate | cytosol | 3.1.1.17, 3.1.1.18 | NC_010628_1_7490903_7490055 | -
D-Glucose:D-fructose oxidoreductase | D-Fructose + beta-D-Glucose => Gluconolactone + Sorbitol | cytosol | 1.1.99.28 | NC_010628_1_4590597_4589614 or NC_010628_1_6231800_6232951 | -
D-Glucose:D-fructose oxidoreductase | D-Fructose + ALPHA-D-GLUCOSE => Gluconolactone + Sorbitol | cytosol | 1.1.99.28 | NC_010628_1_4590597_4589614 or NC_010628_1_6231800_6232951 | -